One subsystem of model_iRV930 (hongzhonglu/AlphaGEM), a genome-scale metabolic model of an organism or community that the file does not name: 7 reactions and 3 genes.

1. NAD++Glycine+Hydrogensulfide<=>Nicotinamide+ADP-5-ethyl-4-methylthiazole-2-carboxylate+3H2O, EC 2.4.2.59
   Hydrogen sulfide + Glycine + NAD+ ⇌ ADP-5-ethyl-4-methylthiazole-2-carboxylate + H+ + Nicotinamide + 3 H2O  (CYTOPLASM)

2. ADP-5-ethyl-4-methylthiazole-2-carboxylate+H2O<=>2-(2-Carboxy-4-methylthiazol-5-yl)ethylphosphate+AMP
   ADP-5-ethyl-4-methylthiazole-2-carboxylate + H2O ⇌ AMP + 2-(2-Carboxy-4-methylthiazol-5-yl)ethyl phosphate  (CYTOPLASM)

3. 4-Amino-5-hydroxymethyl-2-methylpyrimidinediphosphate+2-(2-Carboxy-4-methylthiazol-5-yl)ethylphosphate<=>Thiaminmonophosphate+Diphosphate+CO2, EC 2.5.1.3
   H+ + 2-(2-Carboxy-4-methylthiazol-5-yl)ethyl phosphate + 4-Amino-5-hydroxymethyl-2-methylpyrimidine diphosphate ⇌ Thiamin monophosphate + Diphosphate + CO2  (CYTOPLASM)
   Genes: THI6 [CAALFM_C302860WA]

4. Thiamine+Orthophosphate=>Thiaminmonophosphate+H2O, EC 3.1.3.100
   Thiamin monophosphate + H2O → Orthophosphate + Thiamine  (CYTOPLASM)

5. ATP+Thiamine<=>AMP+Thiamindiphosphate, EC 2.7.6.2
   ATP + Thiamine ⇌ Thiamin diphosphate + AMP  (CYTOPLASM)
   Genes: CAALFM_C503840WA

6. 1.0Pyridoxalphosphate+1.0L-Histidine=>1.04-Amino-2-methyl-5-(phosphooxymethyl)pyrimidine+1.0PyridoxalResidue1.0HistidineResidue
   Pyridoxal phosphate + L-Histidine → Pyridoxal phosphate Residue + 4-Amino-2-methyl-5-(phosphooxymethyl)pyrimidine + Histidine Residue  (CYTOPLASM)

7. ATP+4-Amino-2-methyl-5-(phosphooxymethyl)pyrimidine<=>ADP+4-Amino-5-hydroxymethyl-2-methylpyrimidinediphosphate, EC 2.7.4.7
   ATP + 4-Amino-2-methyl-5-(phosphooxymethyl)pyrimidine ⇌ ADP + 4-Amino-5-hydroxymethyl-2-methylpyrimidine diphosphate  (CYTOPLASM)
   Genes: THI20 [CAALFM_C203370WA]

Subsystem: Thiamine metabolism